AGORA2 Enterococcus faecalis R712: Cholesterol metabolism
Organism: Enterococcus faecalis R712
4 reactions and 5 genes.

1. Dimethylallyltranstransferase, EC 2.5.1.1
   Dimethylallyl diphosphate + Isopentenyl diphosphate → Geranyl diphosphate + Diphosphate  (cytosol)
   Genes: unknown genes and HMPREF9377_RS05680

2. Geranyltranstransferase, EC 2.5.1.10
   Geranyl diphosphate + Isopentenyl diphosphate → Farnesyl diphosphate + Diphosphate  (cytosol)
   Genes: (HMPREF9377_RS05680 and unknown genes or HMPREF9377_RS05680

3. Farnesyltranstransferase, EC 2.5.1.29
   Farnesyl diphosphate + Isopentenyl diphosphate → 2-trans,6-trans,10-trans-geranylgeranyl diphosphate(3-) + Diphosphate  (cytosol)
   Genes: (HMPREF9377_RS18175 or HMPREF9377_RS14685) or HMPREF9377_RS14690

4. Farnesyltranstransferase (Trans, Trans, Cis-Geranylgeranyl Diphosphate-Generating), EC 2.5.1.-
   Farnesyl diphosphate + Isopentenyl diphosphate → Diphosphate + trans,trans,cis-Geranylgeranyl diphosphate  (cytosol)
   Genes: HMPREF9377_RS13570

Genes: HMPREF9377_RS05680, HMPREF9377_RS18175, HMPREF9377_RS14685, HMPREF9377_RS14690, HMPREF9377_RS13570